Lactobacillus crispatus strain UMNLC18 (Tjmoutinho/Lactobacillus): Amino sugar and nucleotide sugar metabolism
Organism: Lactobacillus crispatus
12 reactions and 9 genes.
The model file names no subsystems; reactions are grouped by the subsystem or pathway that their identifiers have in BiGG, VMH, KEGG or MetaCyc, so a group may be only a fragment of its pathway.

reaction | equation | compartment | EC | gene rule | PMID
CDP-3,6-dideoxy-D-glucose 2-epimerase | CDPparatose ⇌ CDPtyvelose | cytosol | 5.1.3.10 | 47770__SBML_DOTRSBML_DOT__peg_._808 | -
N-Acetyl-D-glucosamine-6-phosphate amidohydrolase | H2O + N-Acetyl-D-glucosamine 6-phosphate ⇌ Acetate + D-Glucosamine phosphate | cytosol | 3.5.1.25 | 47770__SBML_DOTRSBML_DOT__peg_._3 | -
D-glucosamine-6-phosphate aminohydrolase (ketol isomerizing) | H2O + D-Glucosamine phosphate → NH3 + D-fructose-6-phosphate | cytosol | 3.5.99.6 | 47770__SBML_DOTRSBML_DOT__peg_._311 | -
D-Glucosamine 1-phosphate 1,6-phosphomutase | D-Glucosamine1-phosphate ⇌ D-Glucosamine phosphate | cytosol | 5.4.2.10 | 47770__SBML_DOTRSBML_DOT__peg_._2022 | -
UDP-N-acetylmuramate:NADP+ oxidoreductase | NADP + UDP-MurNAc ⇌ NADPH + H+ + UDP-N-acetylglucosamine enolpyruvate | cytosol | 1.1.1.158, 1.3.1.98 | 47770__SBML_DOTRSBML_DOT__peg_._2029 | -
Phosphoenolpyruvate:UDP-N-acetyl-D-glucosamine 1-carboxyvinyl-transferase | UDP-N-acetylglucosamine + Phosphoenolpyruvate ⇌ Phosphate + UDP-N-acetylglucosamine enolpyruvate | cytosol | 2.5.1.7 | 47770__SBML_DOTRSBML_DOT__peg_._210 | -
Acetyl-CoA:D-glucosamine-1-phosphate N-acetyltransferase | Acetyl-CoA + D-Glucosamine1-phosphate → CoA + H+ + N-Acetyl-D-glucosamine1-phosphate | cytosol | 2.3.1.157 | 47770__SBML_DOTRSBML_DOT__peg_._220 and 47770__SBML_DOTRSBML_DOT__peg_._220 | -
UTP:N-acetyl-alpha-D-glucosamine-1-phosphate uridylyltransferase | UTP + N-Acetyl-D-glucosamine1-phosphate ⇌ PPi + UDP-N-acetylglucosamine | cytosol | 2.7.7.23 | 47770__SBML_DOTRSBML_DOT__peg_._220 and 47770__SBML_DOTRSBML_DOT__peg_._220 | -
UDP-N-acetyl-D-glucosamine 2-epimerase | H2O + UDP-N-acetylglucosamine → UDP + N-Acetyl-D-mannosamine | cytosol | 3.2.1.183, 5.1.3.14 | 47770__SBML_DOTRSBML_DOT__peg_._808 | -
UDP-N-acetyl-D-glucosamine 4-epimerase | UDP-N-acetylglucosamine ⇌ UDP-N-acetyl-D-galactosamine | cytosol | 5.1.3.2, 5.1.3.7 | 47770__SBML_DOTRSBML_DOT__peg_._1796 | -
UDP-N-acetyl-D-glucosamine 2-epimerase | UDP-N-acetylglucosamine ⇌ UDP-N-acetyl-D-mannosamine | cytosol | 5.1.3.14 | 47770__SBML_DOTRSBML_DOT__peg_._808 | -
ATP:D-galacturonate 1-phosphotransferase | ATP + D-Galacturonate ⇌ ADP + H+ + D-Galacturonate 1-phosphate | cytosol | 2.7.1.44 | 47770__SBML_DOTRSBML_DOT__peg_._768 | -